Glutathione metabolism in Lactobacillus vaginalis ATCC 49540
Subsystem of AGORA 1.03 Lactobacillus vaginalis ATCC 49540, a genome-scale metabolic model of Lactobacillus vaginalis ATCC 49540. It holds 3 reactions and 4 genes.

reaction | equation | compartment | EC | gene rule | PMID
Alanyl Aminopeptidase (Cys-Gly) | L-cysteinylglycine + H2O -> L-cysteine + Glycine | cytosol | 3.4.11.1, 3.4.11.2, 3.4.11.23 | g.2018.peg.1371 or g.2018.peg.419 | -
Gamma-Glutamylcysteine Synthetase | ATP + L-cysteine + L-glutamate(1-) -> ADP + gamma-L-Glutamyl-L-cysteine + H+ + phosphate | cytosol | 6.3.2.2 | g.2018.peg.1131 or g.2018.peg.85 | -
glutathione disulfide reductase | 2 Reduced glutathione + NADP+ <-> Oxidized glutathione + H+ + NADPH | cytosol | - | unknown gene | -

Genes: g.2018.peg.1371, g.2018.peg.419, g.2018.peg.1131, g.2018.peg.85